Valine, Leucine, and Isoleucine Metabolism in an organism or community that the file does not name
Subsystem of SA_300T_an (abzuniga22/gem3), a genome-scale metabolic model of an organism or community that the file does not name. It holds 4 reactions and 5 genes.
The model file names no subsystems; reactions are grouped by the subsystem or pathway that their identifiers have in BiGG, VMH, KEGG or MetaCyc, so a group may be only a fragment of its pathway.

1. acetolactate synthase, EC 2.2.1.6
   H+ + 2 Pyruvate => CO2 + (S)-2-Acetolactate  (cytosol)
   Genes: USA300HOU_2050 and (USA300HOU_2049 or USA300HOU_2202)

2. acetohydroxy acid isomeroreductase
   H+ + NADPH + (S)-2-Acetolactate => NADP+ + (R)-2,3-Dihydroxy-3-methylbutanoate  (cytosol)
   Genes: USA300HOU_2051

3. Hydroxymethylglutaryl CoA synthase (ir)
   H2O + Acetyl-CoA + Acetoacetyl-CoA => H+ + CoA + Hydroxymethylglutaryl-CoA  (cytosol)
   Genes: USA300HOU_2540

4. ketol-acid reductoisomerase (2-Aceto-2-hydroxybutanoate)
   H+ + NADPH + (S)-2-Aceto-2-hydroxybutanoate => NADP+ + (R)-2,3-Dihydroxy-3-methylpentanoate  (cytosol)
   Genes: USA300HOU_2051